Starch and sucrose metabolism in Microbacterium gubbeenense DSM 15944
Subsystem of EMBL GEMs Microbacterium gubbeenense DSM 15944, a genome-scale metabolic model of Microbacterium gubbeenense DSM 15944. It holds 3 reactions and 4 genes.
The model file names no subsystems; reactions are grouped by the subsystem or pathway that their identifiers have in BiGG, VMH, KEGG or MetaCyc, so a group may be only a fragment of its pathway.

- H2O + Cellobiose -> 2 D-Glucose in the cytosol. Beta-glucosidase (EC 3.2.1.74), encoded by WP_036322213.1 or WP_084644419.1.
- H2O + Maltose -> 2 D-Glucose in the cytosol. Alpha glucosidase (EC 3.2.1.20), encoded by G510_RS0114315 [WP_036323605_1].
- Maltose + Phosphate -> D-Glucose + Beta D Glucose 1 phosphate in the cytosol. Maltose phosphorylase (EC 2.4.1.8), encoded by G510_RS15155 [WP_084644166_1].